# Metabolic pathways - Staphylococcus arlettae (part 1 of 7)
KEGG pathway sarl01100
Organism: Staphylococcus arlettae (Prokaryotes > Bacteria > Bacilli > Staphylococcus)
Projected from a reference pathway through KEGG orthologs, so not all of it need apply to this organism.
Class: Pathway map

[Fatty acid biosynthesis, elongation (module M00083, complete in this genome)]
(1) Acetyl-[acyl-carrier protein] + Malonyl-[acyl-carrier protein] <=> Acetoacetyl-[acp]. Acetyl-[acyl-carrier protein] + Malonyl-[acyl-carrier protein] <=> Acetoacetyl-[acp] + CO2 + Acyl-carrier protein (R04355, EC 2.3.1.179). Catalysed by 3-oxoacyl-[acyl-carrier-protein] synthase II: SAP2_18340.
(2) Acetoacetyl-[acp] <=> (3R)-3-Hydroxybutanoyl-[acyl-carrier protein]. (3R)-3-Hydroxybutanoyl-[acyl-carrier protein] + NADP+ <=> Acetoacetyl-[acp] + NADPH + H+ (R04533, EC 1.1.1.100). Catalysed by 3-oxoacyl-[acyl-carrier protein] reductase: fabG_2 (SAP2_02290), SAP2_15630, fabG_3 (SAP2_16130).
(3) (3R)-3-Hydroxybutanoyl-[acyl-carrier protein] <=> But-2-enoyl-[acyl-carrier protein]. (3R)-3-Hydroxybutanoyl-[acyl-carrier protein] <=> But-2-enoyl-[acyl-carrier protein] + H2O (R04428, EC 4.2.1.59). Catalysed by 3-hydroxyacyl-[acyl-carrier-protein] dehydratase: fabZ (SAP2_08510).
(4) But-2-enoyl-[acyl-carrier protein] <=> Butyryl-[acp]. Butyryl-[acp] + NAD+ <=> But-2-enoyl-[acyl-carrier protein] + NADH + H+ (R04429, EC 1.3.1.9). Catalysed by enoyl-[acyl-carrier protein] reductase I: SAP2_18120. Alternatively: Butyryl-[acp] + NADP+ <=> But-2-enoyl-[acyl-carrier protein] + NADPH + H+ (R04430, EC 1.3.1.10). Catalysed by enoyl-[acyl-carrier protein] reductase I: SAP2_18120.
(5) Butyryl-[acp] + Malonyl-[acyl-carrier protein] <=> 3-Oxohexanoyl-[acp]. Butyryl-[acp] + Malonyl-[acyl-carrier protein] <=> 3-Oxohexanoyl-[acp] + CO2 + Acyl-carrier protein (R04952, EC 2.3.1.179). Catalysed by 3-oxoacyl-[acyl-carrier-protein] synthase II: SAP2_18340.
(6) 3-Oxohexanoyl-[acp] <=> (3R)-3-Hydroxyhexanoyl-[acyl-carrier protein]. (3R)-3-Hydroxyhexanoyl-[acyl-carrier protein] + NADP+ <=> 3-Oxohexanoyl-[acp] + NADPH + H+ (R04953, EC 1.1.1.100). Catalysed by 3-oxoacyl-[acyl-carrier protein] reductase: fabG_2, SAP2_15630, fabG_3.
(7) (3R)-3-Hydroxyhexanoyl-[acyl-carrier protein] <=> trans-Hex-2-enoyl-[acp]. (3R)-3-Hydroxyhexanoyl-[acyl-carrier protein] <=> trans-Hex-2-enoyl-[acp] + H2O (R04954, EC 4.2.1.59). Catalysed by 3-hydroxyacyl-[acyl-carrier-protein] dehydratase: fabZ.
(8) trans-Hex-2-enoyl-[acp] <=> Hexanoyl-[acp]. Hexanoyl-[acp] + NAD+ <=> trans-Hex-2-enoyl-[acp] + NADH + H+ (R04955, EC 1.3.1.9). Catalysed by enoyl-[acyl-carrier protein] reductase I: SAP2_18120. Alternatively: Hexanoyl-[acp] + NADP+ <=> trans-Hex-2-enoyl-[acp] + NADPH + H+ (R04956, EC 1.3.1.10). Catalysed by enoyl-[acyl-carrier protein] reductase I: SAP2_18120.
(9) Hexanoyl-[acp] + Malonyl-[acyl-carrier protein] <=> 3-Oxooctanoyl-[acp]. Hexanoyl-[acp] + Malonyl-[acyl-carrier protein] <=> 3-Oxooctanoyl-[acp] + CO2 + Acyl-carrier protein (R04957, EC 2.3.1.179). Catalysed by 3-oxoacyl-[acyl-carrier-protein] synthase II: SAP2_18340.
(10) 3-Oxooctanoyl-[acp] <=> (3R)-3-Hydroxyoctanoyl-[acyl-carrier protein]. (3R)-3-Hydroxyoctanoyl-[acyl-carrier protein] + NADP+ <=> 3-Oxooctanoyl-[acp] + NADPH + H+ (R04536, EC 1.1.1.100). Catalysed by 3-oxoacyl-[acyl-carrier protein] reductase: fabG_2, SAP2_15630, fabG_3.
(11) (3R)-3-Hydroxyoctanoyl-[acyl-carrier protein] <=> trans-Oct-2-enoyl-[acp]. (3R)-3-Hydroxyoctanoyl-[acyl-carrier protein] <=> trans-Oct-2-enoyl-[acp] + H2O (R04537, EC 4.2.1.59). Catalysed by 3-hydroxyacyl-[acyl-carrier-protein] dehydratase: fabZ.
(12) trans-Oct-2-enoyl-[acp] <=> Octanoyl-[acp]. Octanoyl-[acp] + NAD+ <=> trans-Oct-2-enoyl-[acp] + NADH + H+ (R04958, EC 1.3.1.9). Catalysed by enoyl-[acyl-carrier protein] reductase I: SAP2_18120. Alternatively: Octanoyl-[acp] + NADP+ <=> trans-Oct-2-enoyl-[acp] + NADPH + H+ (R04959, EC 1.3.1.10). Catalysed by enoyl-[acyl-carrier protein] reductase I: SAP2_18120.
(13) Octanoyl-[acp] + Malonyl-[acyl-carrier protein] <=> 3-Oxodecanoyl-[acp]. Octanoyl-[acp] + Malonyl-[acyl-carrier protein] <=> 3-Oxodecanoyl-[acp] + CO2 + Acyl-carrier protein (R04960, EC 2.3.1.179). Catalysed by 3-oxoacyl-[acyl-carrier-protein] synthase II: SAP2_18340.
(14) 3-Oxodecanoyl-[acp] <=> (3R)-3-Hydroxydecanoyl-[acyl-carrier protein]. (3R)-3-Hydroxydecanoyl-[acyl-carrier protein] + NADP+ <=> 3-Oxodecanoyl-[acp] + NADPH (R04534, EC 1.1.1.100). Catalysed by 3-oxoacyl-[acyl-carrier protein] reductase: fabG_2, SAP2_15630, fabG_3.
(15) (3R)-3-Hydroxydecanoyl-[acyl-carrier protein] <=> trans-Dec-2-enoyl-[acp]. (3R)-3-Hydroxydecanoyl-[acyl-carrier protein] <=> trans-Dec-2-enoyl-[acp] + H2O (R04535, EC 4.2.1.59). Catalysed by 3-hydroxyacyl-[acyl-carrier-protein] dehydratase: fabZ.
(16) trans-Dec-2-enoyl-[acp] <=> Decanoyl-[acp]. Decanoyl-[acp] + NAD+ <=> trans-Dec-2-enoyl-[acp] + NADH + H+ (R04961, EC 1.3.1.9). Catalysed by enoyl-[acyl-carrier protein] reductase I: SAP2_18120. Alternatively: Decanoyl-[acp] + NADP+ <=> trans-Dec-2-enoyl-[acp] + NADPH + H+ (R04962, EC 1.3.1.10). Catalysed by enoyl-[acyl-carrier protein] reductase I: SAP2_18120.
(17) Decanoyl-[acp] + Malonyl-[acyl-carrier protein] <=> 3-Oxododecanoyl-[acp]. Decanoyl-[acp] + Malonyl-[acyl-carrier protein] <=> 3-Oxododecanoyl-[acp] + CO2 + Acyl-carrier protein (R04963, EC 2.3.1.179). Catalysed by 3-oxoacyl-[acyl-carrier-protein] synthase II: SAP2_18340.
(18) 3-Oxododecanoyl-[acp] <=> (3R)-3-Hydroxydodecanoyl-[acyl-carrier protein]. (3R)-3-Hydroxydodecanoyl-[acyl-carrier protein] + NADP+ <=> 3-Oxododecanoyl-[acp] + NADPH + H+ (R04964, EC 1.1.1.100). Catalysed by 3-oxoacyl-[acyl-carrier protein] reductase: fabG_2, SAP2_15630, fabG_3.
(19) (3R)-3-Hydroxydodecanoyl-[acyl-carrier protein] <=> trans-Dodec-2-enoyl-[acp]. (3R)-3-Hydroxydodecanoyl-[acyl-carrier protein] <=> trans-Dodec-2-enoyl-[acp] + H2O (R04965, EC 4.2.1.59). Catalysed by 3-hydroxyacyl-[acyl-carrier-protein] dehydratase: fabZ.
(20) trans-Dodec-2-enoyl-[acp] <=> Dodecanoyl-[acyl-carrier protein]. Dodecanoyl-[acyl-carrier protein] + NAD+ <=> trans-Dodec-2-enoyl-[acp] + NADH + H+ (R04724, EC 1.3.1.9). Catalysed by enoyl-[acyl-carrier protein] reductase I: SAP2_18120. Alternatively: Dodecanoyl-[acyl-carrier protein] + NADP+ <=> trans-Dodec-2-enoyl-[acp] + NADPH + H+ (R04725, EC 1.3.1.10). Catalysed by enoyl-[acyl-carrier protein] reductase I: SAP2_18120.
(21) Dodecanoyl-[acyl-carrier protein] + Malonyl-[acyl-carrier protein] <=> 3-Oxotetradecanoyl-[acp]. Dodecanoyl-[acyl-carrier protein] + Malonyl-[acyl-carrier protein] <=> 3-Oxotetradecanoyl-[acp] + CO2 + Acyl-carrier protein (R04726, EC 2.3.1.179). Catalysed by 3-oxoacyl-[acyl-carrier-protein] synthase II: SAP2_18340.
(22) 3-Oxotetradecanoyl-[acp] <=> (3R)-3-Hydroxytetradecanoyl-[acyl-carrier protein]. (3R)-3-Hydroxytetradecanoyl-[acyl-carrier protein] + NADP+ <=> 3-Oxotetradecanoyl-[acp] + NADPH + H+ (R04566, EC 1.1.1.100). Catalysed by 3-oxoacyl-[acyl-carrier protein] reductase: fabG_2, SAP2_15630, fabG_3.
(23) (3R)-3-Hydroxytetradecanoyl-[acyl-carrier protein] <=> trans-Tetradec-2-enoyl-[acp]. (3R)-3-Hydroxytetradecanoyl-[acyl-carrier protein] <=> trans-Tetradec-2-enoyl-[acp] + H2O (R04568, EC 4.2.1.59). Catalysed by 3-hydroxyacyl-[acyl-carrier-protein] dehydratase: fabZ.
(24) trans-Tetradec-2-enoyl-[acp] <=> Tetradecanoyl-[acp]. Tetradecanoyl-[acp] + NAD+ <=> trans-Tetradec-2-enoyl-[acp] + NADH + H+ (R04966, EC 1.3.1.9). Catalysed by enoyl-[acyl-carrier protein] reductase I: SAP2_18120. Alternatively: Tetradecanoyl-[acp] + NADP+ <=> trans-Tetradec-2-enoyl-[acp] + NADPH + H+ (R04967, EC 1.3.1.10). Catalysed by enoyl-[acyl-carrier protein] reductase I: SAP2_18120.
(25) Tetradecanoyl-[acp] + Malonyl-[acyl-carrier protein] <=> 3-Oxohexadecanoyl-[acp]. Tetradecanoyl-[acp] + Malonyl-[acyl-carrier protein] <=> 3-Oxohexadecanoyl-[acp] + CO2 + Acyl-carrier protein (R04968, EC 2.3.1.179). Catalysed by 3-oxoacyl-[acyl-carrier-protein] synthase II: SAP2_18340.
(26) 3-Oxohexadecanoyl-[acp] <=> (3R)-3-Hydroxypalmitoyl-[acyl-carrier protein]. (3R)-3-Hydroxypalmitoyl-[acyl-carrier protein] + NADP+ <=> 3-Oxohexadecanoyl-[acp] + NADPH + H+ (R04543, EC 1.1.1.100). Catalysed by 3-oxoacyl-[acyl-carrier protein] reductase: fabG_2, SAP2_15630, fabG_3.
(27) (3R)-3-Hydroxypalmitoyl-[acyl-carrier protein] <=> trans-Hexadec-2-enoyl-[acp]. (3R)-3-Hydroxypalmitoyl-[acyl-carrier protein] <=> trans-Hexadec-2-enoyl-[acp] + H2O (R04544, EC 4.2.1.59). Catalysed by 3-hydroxyacyl-[acyl-carrier-protein] dehydratase: fabZ.
(28) trans-Hexadec-2-enoyl-[acp] <=> Hexadecanoyl-[acp]. Hexadecanoyl-[acp] + NAD+ <=> trans-Hexadec-2-enoyl-[acp] + NADH + H+ (R04969, EC 1.3.1.9). Catalysed by enoyl-[acyl-carrier protein] reductase I: SAP2_18120. Alternatively: Hexadecanoyl-[acp] + NADP+ <=> trans-Hexadec-2-enoyl-[acp] + NADPH + H+ (R04970, EC 1.3.1.10). Catalysed by enoyl-[acyl-carrier protein] reductase I: SAP2_18120.

[Citrate cycle (TCA cycle, Krebs cycle) (module M00009, complete in this genome)]
(1) Acetyl-CoA + Oxaloacetate <=> Citrate. Citrate + CoA <=> Acetyl-CoA + H2O + Oxaloacetate (R00351, EC 2.3.3.5). Catalysed by 2-methylcitrate synthase: SAP2_11500.
(2) Citrate <=> Isocitrate. Citrate <=> cis-Aconitate + H2O (R01325, EC 4.2.1.3). Catalysed by aconitate hydratase A / 2-methylisocitrate dehydratase: acnA (SAP2_14830). Then: Isocitrate <=> cis-Aconitate + H2O (R01900, EC 4.2.1.3). Catalysed by aconitate hydratase A / 2-methylisocitrate dehydratase: acnA. Alternatively: Citrate <=> Isocitrate (R01324, EC 4.2.1.3). Catalysed by aconitate hydratase A / 2-methylisocitrate dehydratase: acnA.
(3) Isocitrate <=> 2-Oxoglutarate. Isocitrate + NADP+ <=> Oxalosuccinate + NADPH + H+ (R01899, EC 1.1.1.42). Catalysed by isocitrate dehydrogenase: icd (SAP2_11510). Then: Oxalosuccinate <=> 2-Oxoglutarate + CO2 (R00268, EC 1.1.1.42). Catalysed by isocitrate dehydrogenase: icd. Alternatively: Isocitrate + NADP+ <=> 2-Oxoglutarate + CO2 + NADPH + H+ (R00267, EC 1.1.1.42). Catalysed by isocitrate dehydrogenase: icd.
(4) 2-Oxoglutarate + Enzyme N6-(lipoyl)lysine => [Dihydrolipoyllysine-residue succinyltransferase] S-succinyldihydrolipoyllysine. 2-Oxoglutarate + Thiamin diphosphate <=> 3-Carboxy-1-hydroxypropyl-ThPP + CO2 (R00621, EC 1.2.4.2). Catalysed by 2-oxoglutarate dehydrogenase E1 component: odhA (SAP2_14190). Then: 3-Carboxy-1-hydroxypropyl-ThPP + Enzyme N6-(lipoyl)lysine <=> [Dihydrolipoyllysine-residue succinyltransferase] S-succinyldihydrolipoyllysine + Thiamin diphosphate (R03316, EC 1.2.4.2). Catalysed by 2-oxoglutarate dehydrogenase E1 component: odhA. Alternatively: 2-Oxoglutarate + Enzyme N6-(lipoyl)lysine <=> [Dihydrolipoyllysine-residue succinyltransferase] S-succinyldihydrolipoyllysine + CO2 (R01700, EC 1.2.4.2). Catalysed by 2-oxoglutarate dehydrogenase E1 component: odhA.
(5) [Dihydrolipoyllysine-residue succinyltransferase] S-succinyldihydrolipoyllysine => Succinyl-CoA + Enzyme N6-(dihydrolipoyl)lysine. Succinyl-CoA + Enzyme N6-(dihydrolipoyl)lysine <=> CoA + [Dihydrolipoyllysine-residue succinyltransferase] S-succinyldihydrolipoyllysine (R02570, EC 2.3.1.61). Catalysed by 2-oxoglutarate dehydrogenase E2 component (dihydrolipoamide succinyltransferase): odhB (SAP2_14200).
(6) Enzyme N6-(dihydrolipoyl)lysine <=> Enzyme N6-(lipoyl)lysine. Enzyme N6-(dihydrolipoyl)lysine + NAD+ <=> Enzyme N6-(lipoyl)lysine + NADH + H+ (R07618, EC 1.8.1.4). Catalysed by dihydrolipoyl dehydrogenase: SAP2_13320, SAP2_17240.
- Alternative to steps 4-5: 2-Oxoglutarate <=> Succinyl-CoA. 2 Reduced ferredoxin + Succinyl-CoA + CO2 + 2 H+ <=> 2 Oxidized ferredoxin + 2-Oxoglutarate + CoA (R01197, EC 1.2.7.11, 1.2.7.3). Catalysed by 2-oxoglutarate/2-oxoacid ferredoxin oxidoreductase subunit alpha: SAP2_15540; 2-oxoglutarate/2-oxoacid ferredoxin oxidoreductase subunit beta: SAP2_15530.
(7) Succinyl-CoA <=> Succinate. ATP + Succinate + CoA <=> ADP + Orthophosphate + Succinyl-CoA (R00405, EC 6.2.1.5). Catalysed by succinyl-CoA synthetase alpha subunit: SAP2_15970; succinyl-CoA synthetase beta subunit: sucC (SAP2_15980).
(8) Succinate <=> Fumarate. Quinone + Succinate <=> Hydroquinone + Fumarate (R02164, EC 1.3.5.1). Catalysed by succinate dehydrogenase flavoprotein subunit: sdhA (SAP2_16800); succinate dehydrogenase iron-sulfur subunit: sdhB (SAP2_16790); succinate dehydrogenase cytochrome b subunit: SAP2_16810.
(9) Fumarate <=> (S)-Malate. (S)-Malate <=> Fumarate + H2O (R01082, EC 4.2.1.2). Catalysed by fumarate hydratase, class II: fumC (SAP2_10030).
(10) (S)-Malate <=> Oxaloacetate. (S)-Malate + NAD+ <=> Oxaloacetate + NADH + H+ (R00342, EC 1.1.1.37). Catalysed by malate dehydrogenase: mdh (SAP2_20810). Alternatively: (S)-Malate + Quinone <=> Oxaloacetate + Hydroquinone (R00361, EC 1.1.5.4). Catalysed by malate dehydrogenase (quinone): mqo2_1 (SAP2_01100), mqo2_2 (SAP2_02800), mqo (SAP2_06200).

[Tetrahydrofolate biosynthesis, GTP => THF (module M00126, complete in this genome)]
(1) GTP <=> Formamidopyrimidine nucleoside triphosphate. GTP + H2O <=> Formamidopyrimidine nucleoside triphosphate (R00428, EC 3.5.4.16). Catalysed by GTP cyclohydrolase IB: folE2 (SAP2_21990).
(2) Formamidopyrimidine nucleoside triphosphate <=> 2,5-Diaminopyrimidine nucleoside triphosphate. Formamidopyrimidine nucleoside triphosphate + H2O <=> 2,5-Diaminopyrimidine nucleoside triphosphate + Formate (R05046, EC 3.5.4.16). Catalysed by GTP cyclohydrolase IB: folE2.
(3) 2,5-Diaminopyrimidine nucleoside triphosphate <=> 2,5-Diamino-6-(5'-triphosphoryl-3',4'-trihydroxy-2'-oxopentyl)-amino-4-oxopyrimidine (R05048, EC 3.5.4.16). Catalysed by GTP cyclohydrolase IB: folE2.
(4) 2,5-Diamino-6-(5'-triphosphoryl-3',4'-trihydroxy-2'-oxopentyl)-amino-4-oxopyrimidine <=> 7,8-Dihydroneopterin 3'-triphosphate. 7,8-Dihydroneopterin 3'-triphosphate + H2O <=> 2,5-Diamino-6-(5'-triphosphoryl-3',4'-trihydroxy-2'-oxopentyl)-amino-4-oxopyrimidine (R04639, EC 3.5.4.16). Catalysed by GTP cyclohydrolase IB: folE2.
(5) 7,8-Dihydroneopterin 3'-triphosphate <=> Dihydroneopterin phosphate. Reaction R04638. No gene is listed for this step.
(6) Dihydroneopterin phosphate <=> 7,8-Dihydroneopterin. Reaction R04621. No gene is listed for this step.
- Alternative to steps 5-6: 7,8-Dihydroneopterin 3'-triphosphate <=> 7,8-Dihydroneopterin. 7,8-Dihydroneopterin 3'-triphosphate + 3 H2O <=> 7,8-Dihydroneopterin + 3 Orthophosphate (R04620, EC 3.1.3.1). Catalysed by alkaline phosphatase: SAP2_06680.
(7) 7,8-Dihydroneopterin <=> 6-(Hydroxymethyl)-7,8-dihydropterin. 7,8-Dihydroneopterin <=> Glycolaldehyde + 6-(Hydroxymethyl)-7,8-dihydropterin (R03504, EC 4.1.2.25). Catalysed by 7,8-dihydroneopterin aldolase/epimerase/oxygenase: SAP2_23180.
(8) 6-(Hydroxymethyl)-7,8-dihydropterin <=> 6-Hydroxymethyl-7,8-dihydropterin diphosphate. ATP + 6-(Hydroxymethyl)-7,8-dihydropterin <=> AMP + 6-Hydroxymethyl-7,8-dihydropterin diphosphate (R03503, EC 2.7.6.3). Catalysed by 2-amino-4-hydroxy-6-hydroxymethyldihydropteridine diphosphokinase: SAP2_23170.
(9) From the product of step 7: 6-(Hydroxymethyl)-7,8-dihydropterin <=> Dihydropteroate. 6-(Hydroxymethyl)-7,8-dihydropterin + 4-Aminobenzoate <=> Dihydropteroate + H2O (R03066, EC 2.5.1.15). Catalysed by dihydropteroate synthase: SAP2_23190.
(10) From the product of step 8: 6-Hydroxymethyl-7,8-dihydropterin diphosphate <=> Dihydropteroate. 6-Hydroxymethyl-7,8-dihydropterin diphosphate + 4-Aminobenzoate <=> Diphosphate + Dihydropteroate (R03067, EC 2.5.1.15). Catalysed by dihydropteroate synthase: SAP2_23190.
(11) Dihydropteroate <=> Dihydrofolate. ATP + Dihydropteroate + L-Glutamate <=> ADP + Orthophosphate + Dihydrofolate (R02237, EC 6.3.2.12, 6.3.2.17). Catalysed by dihydrofolate synthase / folylpolyglutamate synthase: SAP2_11810.
(12) Dihydrofolate <=> Tetrahydrofolate. Tetrahydrofolate + NAD+ <=> Dihydrofolate + NADH + H+ (R00936, EC 1.5.1.3). Catalysed by dihydrofolate reductase: folA (SAP2_14070); dihydrofolate reductase (trimethoprim resistance protein): SAP2_17960. Alternatively: Tetrahydrofolate + NADP+ <=> Dihydrofolate + NADPH + H+ (R00939, EC 1.5.1.3). Catalysed by dihydrofolate reductase: folA; dihydrofolate reductase (trimethoprim resistance protein): SAP2_17960.

[Pentose phosphate pathway (Pentose phosphate cycle) (module M00004, complete in this genome)]
(1) beta-D-Glucose 6-phosphate <=> D-Glucono-1,5-lactone 6-phosphate. beta-D-Glucose 6-phosphate + NADP+ <=> D-Glucono-1,5-lactone 6-phosphate + NADPH + H+ (R02736, EC 1.1.1.363, 1.1.1.49). Catalysed by glucose-6-phosphate 1-dehydrogenase: zwf (SAP2_13420). Alternatively: beta-D-Glucose 6-phosphate + NAD+ <=> D-Glucono-1,5-lactone 6-phosphate + NADH + H+ (R10907, EC 1.1.1.363). Catalysed by glucose-6-phosphate 1-dehydrogenase: zwf.
(2) D-Glucono-1,5-lactone 6-phosphate <=> 6-Phospho-D-gluconate. D-Glucono-1,5-lactone 6-phosphate + H2O <=> 6-Phospho-D-gluconate (R02035, EC 3.1.1.31). Catalysed by 6-phosphogluconolactonase: SAP2_09340.
(3) 6-Phospho-D-gluconate <=> D-Ribulose 5-phosphate. 6-Phospho-D-gluconate + NADP+ <=> D-Ribulose 5-phosphate + CO2 + NADPH + H+ (R01528, EC 1.1.1.44). Catalysed by 6-phosphogluconate dehydrogenase: SAP2_13390. Alternatively: 6-Phospho-D-gluconate + NAD+ <=> D-Ribulose 5-phosphate + CO2 + NADH + H+ (R10221, EC 1.1.1.343). Catalysed by 6-phosphogluconate dehydrogenase: SAP2_13390.
(4) D-Ribulose 5-phosphate <=> D-Xylulose 5-phosphate (R01529, EC 5.1.3.1). Catalysed by ribulose-phosphate 3-epimerase: SAP2_16250.
(5) From the product of step 3: D-Ribulose 5-phosphate <=> D-Ribose 5-phosphate. D-Ribose 5-phosphate <=> D-Ribulose 5-phosphate (R01056, EC 5.3.1.6). Catalysed by ribose 5-phosphate isomerase A: rpiA (SAP2_06460); ribose 5-phosphate isomerase B: SAP2_06070.
(6) D-Ribose 5-phosphate + D-Xylulose 5-phosphate <=> Sedoheptulose 7-phosphate + D-Glyceraldehyde 3-phosphate. Sedoheptulose 7-phosphate + D-Glyceraldehyde 3-phosphate <=> D-Ribose 5-phosphate + D-Xylulose 5-phosphate (R01641, EC 2.2.1.1). Catalysed by transketolase: tkt (SAP2_15010).
(7) Sedoheptulose 7-phosphate + D-Glyceraldehyde 3-phosphate <=> D-Erythrose 4-phosphate + D-Fructose 6-phosphate (R08575, EC 2.2.1.2). Catalysed by transaldolase: SAP2_10640.
(8) D-Erythrose 4-phosphate + D-Xylulose 5-phosphate <=> D-Fructose 6-phosphate + D-Glyceraldehyde 3-phosphate. D-Fructose 6-phosphate + D-Glyceraldehyde 3-phosphate <=> D-Erythrose 4-phosphate + D-Xylulose 5-phosphate (R01067, EC 2.2.1.1). Catalysed by transketolase: tkt.
(9) D-Fructose 6-phosphate <=> alpha-D-Glucose 6-phosphate. alpha-D-Glucose 6-phosphate <=> D-Fructose 6-phosphate (R13199, EC 5.3.1.9). Catalysed by glucose-6-phosphate isomerase: pgi (SAP2_18510).
(10) alpha-D-Glucose 6-phosphate <=> beta-D-Glucose 6-phosphate (R02739, EC 5.3.1.9). Catalysed by glucose-6-phosphate isomerase: pgi.

[Valine/isoleucine biosynthesis, pyruvate => valine / 2-oxobutanoate => isoleucine (module M00019, complete in this genome)]
(1) Pyruvate <=> (S)-2-Acetolactate. (S)-2-Acetolactate + CO2 <=> 2 Pyruvate (R00226, EC 2.2.1.6). Catalysed by acetolactate synthase I/II/III large subunit: SAP2_01110, SAP2_08890; acetolactate synthase I/III small subunit: ilvH (SAP2_08880).
(2) (S)-2-Acetolactate <=> 3-Hydroxy-3-methyl-2-oxobutanoic acid (R05071, EC 1.1.1.86). Catalysed by ketol-acid reductoisomerase: ilvC (SAP2_08870).
(3) 3-Hydroxy-3-methyl-2-oxobutanoic acid => (R)-2,3-Dihydroxy-3-methylbutanoate. (R)-2,3-Dihydroxy-3-methylbutanoate + NADP+ <=> 3-Hydroxy-3-methyl-2-oxobutanoic acid + NADPH + H+ (R04440, EC 1.1.1.86). Catalysed by ketol-acid reductoisomerase: ilvC.
- Alternative to steps 2-3: (S)-2-Acetolactate => (R)-2,3-Dihydroxy-3-methylbutanoate. (R)-2,3-Dihydroxy-3-methylbutanoate + NADP+ <=> (S)-2-Acetolactate + NADPH + H+ (R04439, EC 1.1.1.86). Catalysed by ketol-acid reductoisomerase: ilvC.
(4) (R)-2,3-Dihydroxy-3-methylbutanoate <=> 3-Methyl-2-oxobutanoic acid. (R)-2,3-Dihydroxy-3-methylbutanoate <=> 3-Methyl-2-oxobutanoic acid + H2O (R04441, EC 4.2.1.9). Catalysed by dihydroxy-acid dehydratase: ilvD_1 (SAP2_02710), ilvD_2 (SAP2_08900).
(5) 3-Methyl-2-oxobutanoic acid <=> L-Valine. L-Valine + 2-Oxoglutarate <=> 3-Methyl-2-oxobutanoic acid + L-Glutamate (R01214, EC 2.6.1.42). Catalysed by branched-chain amino acid aminotransferase: SAP2_22080.
(6) New starting compound: 2-Oxobutanoate <=> (S)-2-Aceto-2-hydroxybutanoate. Pyruvate + 2-Oxobutanoate <=> (S)-2-Aceto-2-hydroxybutanoate + CO2 (R08648, EC 2.2.1.6). Catalysed by acetolactate synthase I/II/III large subunit: SAP2_01110, SAP2_08890; acetolactate synthase I/III small subunit: ilvH.
(7) (S)-2-Aceto-2-hydroxybutanoate <=> (R)-3-Hydroxy-3-methyl-2-oxopentanoate (R05069, EC 1.1.1.86). Catalysed by ketol-acid reductoisomerase: ilvC.
(8) (R)-3-Hydroxy-3-methyl-2-oxopentanoate => (R)-2,3-Dihydroxy-3-methylpentanoate. (R)-2,3-Dihydroxy-3-methylpentanoate + NADP+ <=> (R)-3-Hydroxy-3-methyl-2-oxopentanoate + NADPH + H+ (R05068, EC 1.1.1.86). Catalysed by ketol-acid reductoisomerase: ilvC.
(9) (R)-2,3-Dihydroxy-3-methylpentanoate <=> (S)-3-Methyl-2-oxopentanoic acid. (R)-2,3-Dihydroxy-3-methylpentanoate <=> (S)-3-Methyl-2-oxopentanoic acid + H2O (R05070, EC 4.2.1.9). Catalysed by dihydroxy-acid dehydratase: ilvD_1, ilvD_2.
(10) (S)-3-Methyl-2-oxopentanoic acid <=> L-Isoleucine. L-Isoleucine + 2-Oxoglutarate <=> (S)-3-Methyl-2-oxopentanoic acid + L-Glutamate (R02199, EC 2.6.1.42). Catalysed by branched-chain amino acid aminotransferase: SAP2_22080.

[De novo purine biosynthesis, PRPP + glutamine => IMP (module M00048, complete in this genome)]
(1) 5-Phospho-alpha-D-ribose 1-diphosphate + L-Glutamine <=> 5-Phosphoribosylamine. 5-Phosphoribosylamine + Diphosphate + L-Glutamate <=> L-Glutamine + 5-Phospho-alpha-D-ribose 1-diphosphate + H2O (R01072, EC 2.4.2.14). Catalysed by amidophosphoribosyltransferase: purF (SAP2_17530).
(2) 5-Phosphoribosylamine <=> 5'-Phosphoribosylglycinamide. ATP + 5-Phosphoribosylamine + Glycine <=> ADP + Orthophosphate + 5'-Phosphoribosylglycinamide (R04144, EC 6.3.4.13). Catalysed by phosphoribosylamine---glycine ligase: purD (SAP2_17490).
(3) 5'-Phosphoribosylglycinamide <=> 5'-Phosphoribosyl-N-formylglycinamide. 10-Formyltetrahydrofolate + 5'-Phosphoribosylglycinamide <=> Tetrahydrofolate + 5'-Phosphoribosyl-N-formylglycinamide (R04325, EC 2.1.2.2). Catalysed by phosphoribosylglycinamide formyltransferase 1: purN (SAP2_17510).
(4) 5'-Phosphoribosyl-N-formylglycinamide <=> 2-(Formamido)-N1-(5'-phosphoribosyl)acetamidine. ATP + 5'-Phosphoribosyl-N-formylglycinamide + L-Glutamine + H2O <=> ADP + Orthophosphate + 2-(Formamido)-N1-(5'-phosphoribosyl)acetamidine + L-Glutamate (R04463, EC 6.3.5.3). Catalysed by phosphoribosylformylglycinamidine synthase subunit PurS: purS (SAP2_17560); phosphoribosylformylglycinamidine synthase subunit PurQ / glutaminase: purQ (SAP2_17550); phosphoribosylformylglycinamidine synthase subunit PurL: purL (SAP2_17540).
(5) 2-(Formamido)-N1-(5'-phosphoribosyl)acetamidine <=> Aminoimidazole ribotide. ATP + 2-(Formamido)-N1-(5'-phosphoribosyl)acetamidine <=> ADP + Orthophosphate + Aminoimidazole ribotide (R04208, EC 6.3.3.1). Catalysed by phosphoribosylformylglycinamidine cyclo-ligase: purM (SAP2_17520).
(6) Aminoimidazole ribotide <=> 5-Carboxyamino-1-(5-phospho-D-ribosyl)imidazole. ATP + Aminoimidazole ribotide + HCO3- <=> ADP + Orthophosphate + 5-Carboxyamino-1-(5-phospho-D-ribosyl)imidazole (R07404, EC 6.3.4.18). Catalysed by 5-(carboxyamino)imidazole ribonucleotide synthase: purK (SAP2_17580).
(7) 5-Carboxyamino-1-(5-phospho-D-ribosyl)imidazole <=> 1-(5-Phospho-D-ribosyl)-5-amino-4-imidazolecarboxylate (R07405, EC 5.4.99.18). Catalysed by 5-(carboxyamino)imidazole ribonucleotide mutase: purE (SAP2_17590).
(8) 1-(5-Phospho-D-ribosyl)-5-amino-4-imidazolecarboxylate <=> 1-(5'-Phosphoribosyl)-5-amino-4-(N-succinocarboxamide)-imidazole. ATP + 1-(5-Phospho-D-ribosyl)-5-amino-4-imidazolecarboxylate + L-Aspartate <=> ADP + Orthophosphate + 1-(5'-Phosphoribosyl)-5-amino-4-(N-succinocarboxamide)-imidazole (R04591, EC 6.3.2.6). Catalysed by phosphoribosylaminoimidazole-succinocarboxamide synthase: purC (SAP2_17570).
(9) 1-(5'-Phosphoribosyl)-5-amino-4-(N-succinocarboxamide)-imidazole <=> 1-(5'-Phosphoribosyl)-5-amino-4-imidazolecarboxamide. 1-(5'-Phosphoribosyl)-5-amino-4-(N-succinocarboxamide)-imidazole <=> Fumarate + 1-(5'-Phosphoribosyl)-5-amino-4-imidazolecarboxamide (R04559, EC 4.3.2.2). Catalysed by adenylosuccinate lyase: purB (SAP2_09460).
(10) 1-(5'-Phosphoribosyl)-5-amino-4-imidazolecarboxamide <=> 1-(5'-Phosphoribosyl)-5-formamido-4-imidazolecarboxamide. 10-Formyltetrahydrofolate + 1-(5'-Phosphoribosyl)-5-amino-4-imidazolecarboxamide <=> Tetrahydrofolate + 1-(5'-Phosphoribosyl)-5-formamido-4-imidazolecarboxamide (R04560, EC 2.1.2.3). Catalysed by phosphoribosylaminoimidazolecarboxamide formyltransferase / IMP cyclohydrolase: purH (SAP2_17500).
(11) 1-(5'-Phosphoribosyl)-5-formamido-4-imidazolecarboxamide <=> IMP. IMP + H2O <=> 1-(5'-Phosphoribosyl)-5-formamido-4-imidazolecarboxamide (R01127, EC 3.5.4.10). Catalysed by phosphoribosylaminoimidazolecarboxamide formyltransferase / IMP cyclohydrolase: purH.

[Glycolysis (Embden-Meyerhof pathway), glucose => pyruvate (module M00001, complete in this genome)]
(1) alpha-D-Glucose <=> alpha-D-Glucose 6-phosphate. ATP + alpha-D-Glucose <=> ADP + alpha-D-Glucose 6-phosphate (R01786, EC 2.7.1.2). Catalysed by glucokinase: SAP2_13020.
(2) alpha-D-Glucose 6-phosphate <=> D-Fructose 6-phosphate. Reaction R13199 (pgi), as in step 9 of module M00004.
(3) D-Fructose 6-phosphate <=> D-Fructose 1,6-bisphosphate. ATP + D-Fructose 6-phosphate <=> ADP + D-Fructose 1,6-bisphosphate (R00756, EC 2.7.1.11). Catalysed by 6-phosphofructokinase 1: pfkA (SAP2_11450).
(4) D-Fructose 1,6-bisphosphate <=> Glycerone phosphate + D-Glyceraldehyde 3-phosphate (R01068, EC 4.1.2.13). Catalysed by fructose-bisphosphate aldolase, class I: fda (SAP2_03410); fructose-bisphosphate aldolase, class II: fba (SAP2_08250).
(5) Glycerone phosphate <=> D-Glyceraldehyde 3-phosphate. D-Glyceraldehyde 3-phosphate <=> Glycerone phosphate (R01015, EC 5.3.1.1). Catalysed by triosephosphate isomerase (TIM): tpiA (SAP2_19890).
(6) D-Glyceraldehyde 3-phosphate <=> 3-Phospho-D-glyceroyl phosphate. D-Glyceraldehyde 3-phosphate + Orthophosphate + NAD+ <=> 3-Phospho-D-glyceroyl phosphate + NADH + H+ (R01061, EC 1.2.1.12, 1.2.1.59). Catalysed by glyceraldehyde 3-phosphate dehydrogenase (phosphorylating): SAP2_19910; glyceraldehyde-3-phosphate dehydrogenase (NAD(P)+) (phosphorylating): gapA2 (SAP2_11570). Alternatively: D-Glyceraldehyde 3-phosphate + Orthophosphate + NADP+ <=> 3-Phospho-D-glyceroyl phosphate + NADPH + H+ (R01063, EC 1.2.1.59). Catalysed by glyceraldehyde-3-phosphate dehydrogenase (NAD(P)+) (phosphorylating): gapA2.
(7) 3-Phospho-D-glyceroyl phosphate <=> 3-Phospho-D-glycerate. ATP + 3-Phospho-D-glycerate <=> ADP + 3-Phospho-D-glyceroyl phosphate (R01512, EC 2.7.2.3). Catalysed by phosphoglycerate kinase: pgk (SAP2_19900).
(8) 3-Phospho-D-glycerate <=> 2-Phospho-D-glycerate. 2-Phospho-D-glycerate <=> 3-Phospho-D-glycerate (R01518, EC 5.4.2.11, 5.4.2.12). Catalysed by 2,3-bisphosphoglycerate-dependent phosphoglycerate mutase: gpmA (SAP2_05740), SAP2_24090; 2,3-bisphosphoglycerate-independent phosphoglycerate mutase: gpmI (SAP2_19880).
(9) 2-Phospho-D-glycerate <=> Phosphoenolpyruvate. 2-Phospho-D-glycerate <=> Phosphoenolpyruvate + H2O (R00658, EC 4.2.1.11). Catalysed by enolase 1/2/3: eno (SAP2_19870).
(10) Phosphoenolpyruvate <=> Pyruvate. ATP + Pyruvate <=> ADP + Phosphoenolpyruvate (R00200, EC 2.7.1.40). Catalysed by pyruvate kinase: pyk (SAP2_11460).

[Methionine biosynthesis, aspartate => homoserine => methionine (module M00017, complete in this genome)]
(1) L-Aspartate <=> 4-Phospho-L-aspartate. ATP + L-Aspartate <=> ADP + 4-Phospho-L-aspartate (R00480, EC 2.7.2.4). Catalysed by aspartate kinase: SAP2_14430, SAP2_15160.
(2) 4-Phospho-L-aspartate <=> L-Aspartate 4-semialdehyde. L-Aspartate 4-semialdehyde + Orthophosphate + NADP+ <=> 4-Phospho-L-aspartate + NADPH + H+ (R02291, EC 1.2.1.11). Catalysed by aspartate-semialdehyde dehydrogenase: asd (SAP2_14420).
(3) L-Aspartate 4-semialdehyde <=> L-Homoserine. L-Homoserine + NAD+ <=> L-Aspartate 4-semialdehyde + NADH + H+ (R01773, EC 1.1.1.3). Catalysed by homoserine dehydrogenase: SAP2_15150. Alternatively: L-Homoserine + NADP+ <=> L-Aspartate 4-semialdehyde + NADPH + H+ (R01775, EC 1.1.1.3). Catalysed by homoserine dehydrogenase: SAP2_15150.
(4) L-Homoserine <=> O-Succinyl-L-homoserine. Succinyl-CoA + L-Homoserine <=> CoA + O-Succinyl-L-homoserine (R01777, EC 2.3.1.46). Catalysed by homoserine O-acetyltransferase/O-succinyltransferase: SAP2_00140.
